One subsystem of Gut microbiome atlas model msp_0027, a genome-scale metabolic model of Parabacteroides merdae (metagenomic species pangenome msp_0027): 14 reactions.
The model file names no subsystems; reactions are grouped by the subsystem or pathway that their identifiers have in BiGG, VMH, KEGG or MetaCyc, so a group may be only a fragment of its pathway.

1. 2-Acetolactate pyruvate-lyase (carboxylating), EC 2.2.1.6, 4.1.3.18
   2 Pyruvate + H+ -> CO2 + ALCTT  (cytosol)

2. 2,3-Dihydroxy-3-methylbutanoate:NADP+ oxidoreductase (isomerizing), EC 1.1.1.86
   NADPH + H+ + ALCTT -> NADP + 2,3-Dihydroxy-isovalerate  (cytosol)

3. 2,3-Dihydroxy-3-methylbutanoate hydro-lyase, EC 4.2.1.9
   2,3-Dihydroxy-isovalerate -> H2O + 3-Methyl-2-oxobutanoate  (cytosol)

4. 5,10-Methylenetetrahydrofolate:3-methyl-2-oxobutanoate, EC 2.1.2.11
   H2O + 3-Methyl-2-oxobutanoate + 5-10-Methylenetetrahydrofolate <-> Tetrahydrofolate + 2-Dehydropantoate  (cytosol)

5. (R)-Pantoate:NADP+ 2-oxidoreductase, EC 1.1.1.169
   NADPH + H+ + 2-Dehydropantoate -> NADP + Pantoate  (cytosol)

6. ATP:pantothenate 4'-phosphotransferase, EC 2.7.1.33, 2.7.1.34
   ATP + Pantetheine -> ADP + Phosphopantetheine  (cytosol)

7. ATP:pantetheine-4'-phosphate adenylyltransferase, EC 2.7.7.3
   ATP + Phosphopantetheine <-> PPi + Dephospho-CoA  (cytosol)

8. ATP:dephospho-CoA 3'-phosphotransferase, EC 2.7.1.24
   ATP + Dephospho-CoA -> ADP + CoA  (cytosol)

9. Dephospho-CoA nucleotidohydrolase, EC 3.6.1.9
   H2O + Dephospho-CoA -> AMP + Phosphopantetheine  (cytosol)

10. ATP:pantothenate 4'-phosphotransferase, EC 2.7.1.33
   ATP + N-Pantothenoylcysteine <-> ADP + (R)-4'-Phosphopantothenoyl-L-cysteine  (cytosol)

11. N-[(R)-4'-Phosphopantothenoyl]-L-cysteine carboxy-lyase, EC 4.1.1.36
   H+ + (R)-4'-Phosphopantothenoyl-L-cysteine -> CO2 + Phosphopantetheine  (cytosol)

12. [Acyl-carrier-protein] 4'-pantetheine-phosphohydrolase, EC 3.1.4.14
   H2O + ACP -> Phosphopantetheine + apo-ACP  (cytosol)

13. ATP:pantothenate 4'-phosphotransferase, EC 2.7.1.33
   ATP + PAN -> ADP + 4-phosphopantothenate  (cytosol)

14. phosphopantothenate-cysteine ligase, EC 6.3.2.5
   CTP + L-Cysteine + 4-phosphopantothenate -> PPi + CMP + (R)-4'-Phosphopantothenoyl-L-cysteine  (cytosol)

Subsystem: Pantothenate and CoA biosynthesis